907262.3 (emmamglass/bacterialvaginosis_interactions): Riboflavin metabolism
Organism: Gardnerella vaginalis 41V
4 reactions and 3 genes.
The model file names no subsystems; reactions are grouped by the subsystem or pathway that their identifiers have in BiGG, VMH, KEGG or MetaCyc, so a group may be only a fragment of its pathway.
The model names genes by KEGG entries, such as gvg:HMPREF0421_20346. These are probably homologs, not this organism's own genes.

- Riboflavin + ATP ⇌ ADP + FMN in the cytosol. ATP:riboflavin 5'-phosphotransferase (EC 2.7.1.26), encoded by gvg:HMPREF0421_20346 or sbr:SY1_23010.
- ATP + FMN → FAD + PPi in the cytosol. ATP:FMN adenylyltransferase (EC 2.7.7.2), encoded by gvg:HMPREF0421_20346 or sbr:SY1_23010.
- 5-Amino-6--5-phosphoribitylaminouracil + H2O → 4--1-D-Ribitylamino-5-aminouracil + Phosphate in the cytosol. 5-amino-6-(5-phosphoribitylamino)uracil phosphatase (EC 3.1.3.-, 3.1.3.104), encoded by clt:CM240_0372.
- FAD + H2O → FMN + AMP + 2 H+ in the cytosol. FAD nucleotidohydrolase (EC 3.6.1.18, 3.6.1.9), no gene assigned.

Genes: gvg:HMPREF0421_20346, sbr:SY1_23010, clt:CM240_0372